Pentose phosphate pathway in Klebsiella pneumoniae UHKPC27
Subsystem of AGORA2 Klebsiella pneumoniae UHKPC27, a genome-scale metabolic model of Klebsiella pneumoniae UHKPC27, version 2.01. It holds 29 reactions and 60 genes.
Reactions are grouped by the subsystem they have in other AGORA2 strains.

1. Deoxyribokinase, EC 2.7.1.15
   ATP + 2-deoxy-D-ribose => 2-deoxy-D-ribose 5-phosphate(2-) + ADP + H+  (cytoplasm)
   Genes: WP_002882537.1 or HK58_RS17785 or HK58_RS13100 or HK58_RS25870 or WP_004153884.1 or WP_002886941.1 or HK58_RS00490
   Rhea 30874; KEGG R02750; MetaNetX MNXR97781

2. 2-Deoxy-D-ribose-5-phosphate acetaldehyde-lyase, EC 4.1.2.4
   2-deoxy-D-ribose 5-phosphate(2-) <=> Acetaldehyde + Glyceraldehyde 3-phosphate  (cytoplasm)
   Genes: HK58_RS00615 or HK58_RS04005
   MetaNetX MNXR50871

3. Transaldolase, EC 2.2.1.2
   Glyceraldehyde 3-phosphate + Sedoheptulose 7-phosphate <=> D-Erythrose 4-phosphate + D-Fructose 6-phosphate  (cytoplasm)
   Genes: 1284813.3.3291_41.peg or 1284813.3.3694_41.peg or 1284813.3.4647_41.peg
   KEGG R01827; MetaNetX MNXR104715

4. Sedoheptulose 1,7-bisphosphate D-glyceraldehyde-3-phosphate-lyase, EC 4.1.2.13
   Sedoheptulose 1,7-bisphosphate <=> Dihydroxyacetone phosphate + D-Erythrose 4-phosphate  (cytoplasm)
   Genes: HK58_RS25865 or HK58_RS07400 or HK58_RS01820
   MetaNetX MNXR2186

5. Transketolase, EC 2.2.1.1
   D-Erythrose 4-phosphate + D-xylulose 5-phosphate(2-) <=> D-Fructose 6-phosphate + Glyceraldehyde 3-phosphate  (cytoplasm)
   Genes: 1284813.3.3693_42.peg or 1284813.3.3826_43.peg or 1284813.3.3827_44.peg or 1284813.3.3938_42.peg or 1284813.3.5183_43.peg or 1284813.3.5184_44.peg
   KEGG R01830; MetaNetX MNXR104869

6. D-xylulose-5-phosphate:thiamin diphosphate glycolaldehydetransferase
   H+ + Thiamine diphosphate + D-xylulose 5-phosphate(2-) <=> alpha,beta-Dihydroxyethyl-ThDP + Glyceraldehyde 3-phosphate  (cytoplasm)
   Genes: WP_002891360.1

7. Transketolase, EC 2.2.1.1
   alpha-D-Ribose 5-phosphate + D-xylulose 5-phosphate(2-) <=> Glyceraldehyde 3-phosphate + Sedoheptulose 7-phosphate  (cytoplasm)
   Genes: 1284813.3.3693_42.peg or 1284813.3.3826_43.peg or 1284813.3.3827_44.peg or 1284813.3.3938_42.peg or 1284813.3.5183_43.peg or 1284813.3.5184_44.peg
   MetaNetX MNXR104868

8. ATPSedoheptulose 7-phosphate 1-phosphotransferase, EC 2.7.1.11
   ATP + Sedoheptulose 7-phosphate => ADP + H+ + Sedoheptulose 1,7-bisphosphate  (cytoplasm)
   Genes: HK58_RS14790 or HK58_RS10685
   MetaNetX MNXR4174

9. 2-Deoxy-D-Ribose 1-Phosphate 1, 5-Phosphomutase Ec:5.4.2.7
   2-Deoxy-D-ribose 1-phosphate <=> 2-deoxy-D-ribose 5-phosphate(2-)  (cytoplasm)
   Genes: HK58_RS03995 or WP_004151380.1 or HK58_RS26695
   MetaNetX MNXR4396

10. D-Glucono-1,5-lactone lactonohydrolase, EC 3.1.1.17
   Gluconolactone + H2O <=> D-gluconate + H+  (cytoplasm)
   Genes: WP_002914112.1
   MetaNetX MNXR5689

11. gluconate 2-dehydrogenase (acceptor), EC 1.1.99.3
   FAD + D-gluconate => 2-Dehydro-D-gluconate + FADH2  (cytoplasm)
   Genes: HK58_RS21645 or HK58_RS21640 or HK58_RS21650
   MetaNetX MNXR82947

12. D-gluconate:NAPD oxidoreductase, EC 1.1.1.215
   D-gluconate + NADP+ <=> 2-Dehydro-D-gluconate + H+ + NADPH  (cytoplasm)
   Genes: WP_002908285.1 or WP_002908287.1
   MetaNetX MNXR6884

13. Gluconate dehydratase, EC 4.2.1.39
   D-gluconate => 2-Dehydro-3-deoxy-D-gluconate + H2O  (cytoplasm)
   Genes: WP_002917960.1
   MetaNetX MNXR7637

14. gluconokinase, EC 2.7.1.12
   ATP + D-gluconate => 6-Phospho-D-gluconate + ADP + H+  (cytoplasm)
   Genes: HK58_RS15325 or WP_002920775.1 or HK58_RS15325 or WP_002920775.1
   Rhea 19436; KEGG R01737; MetaNetX MNXR100390

15. 6-phosphogluconate dehydratase, EC 4.2.1.12
   6-Phospho-D-gluconate => 2-Dehydro-3-deoxy-D-gluconate 6-phosphate + H2O  (cytoplasm)
   Genes: 1284813.3.1600_2.peg
   MetaNetX MNXR1874

16. 2-dehydro-3-deoxy-phosphogluconate aldolase, EC 4.1.2.14
   2-Dehydro-3-deoxy-D-gluconate 6-phosphate => Glyceraldehyde 3-phosphate + Pyruvate  (cytoplasm)

17. Phosphogluconate Dehydrogenase, EC 1.1.1.351, 1.1.1.44
   6-Phospho-D-gluconate + NADP+ => CO2 + NADPH + D-ribulose 5-phosphate(2-)  (cytoplasm)
   Genes: 1284813.3.4051_18.peg
   Rhea 10119; KEGG R01528; MetaNetX MNXR100389

18. Ribulose 5-Phosphate 3-Epimerase, EC 5.1.3.1
   D-ribulose 5-phosphate(2-) <=> D-xylulose 5-phosphate(2-)  (cytoplasm)
   Genes: HK58_RS00625 or WP_002920259.1 or HK58_RS15095 or HK58_RS09975
   KEGG R01529; MetaNetX MNXR104083

19. Ribose-5-Phosphate Isomerase, EC 5.3.1.6
   alpha-D-Ribose 5-phosphate <=> D-ribulose 5-phosphate(2-)  (cytoplasm)
   Genes: 1284813.3.3946_39.peg
   MetaNetX MNXR104084

20. glucose 6-phosphate dehydrogenase
   D-Glucose 6-phosphate + NADP+ => 6-phospho-D-glucono-1,5-lactone + H+ + NADPH  (cytoplasm)
   Genes: HK58_RS19045 or WP_002911427.1

21. 6-Phosphogluconolactonase, EC 3.1.1.31
   6-phospho-D-glucono-1,5-lactone + H2O => 6-Phospho-D-gluconate + H+  (cytoplasm)
   Genes: 1284813.3.3331_32.peg
   Rhea 12559; KEGG R02035; MetaNetX MNXR102539

22. Glucose dehydrogenase (ubiquinone-8 as acceptor), periplasmatic
   D-glucose [periplasm] + H2O [periplasm] + Ubiquinone-8 [cytoplasm] => D-gluconate [periplasm] + H+ [periplasm] + Ubiquinol-8 [cytoplasm]

23. ATP:Sedoheptulose 1-Phosphotransferase, EC 2.7.1.3
   Sedoheptulose + ATP <=> Sedoheptulose 1-phosphate + ADP + H+  (cytoplasm)
   Genes: HK58_RS00015
   KEGG R03819

24. Phosphopentomutase, EC 5.4.2.-, 5.4.2.2, 5.4.2.7
   alpha-D-Ribose 1-phosphate <=> alpha-D-Ribose 5-phosphate  (cytoplasm)
   Genes: WP_004151380.1 or HK58_RS03995 or HK58_RS26695
   MetaNetX MNXR103115

25. Phosphoribosylpyrophosphate Synthetase, EC 2.7.6.1
   ATP + alpha-D-Ribose 5-phosphate <=> AMP + H+ + 5-Phospho-alpha-D-ribose 1-diphosphate  (cytoplasm)
   Genes: HK58_RS17385 or WP_002910407.1 or WP_002915217.1
   MetaNetX MNXR103215

26. Ribokinase, EC 2.7.1.15
   ATP + D-ribose => ADP + H+ + alpha-D-Ribose 5-phosphate  (cytoplasm)
   Genes: WP_002882537.1 or HK58_RS17785 or HK58_RS13100 or HK58_RS25870 or WP_004153884.1 or WP_002886941.1 or HK58_RS00490
   MetaNetX MNXR103431

27. D-Ribulokinase, EC 2.7.1.47
   ATP + D-ribulose => ADP + H+ + D-ribulose 5-phosphate(2-)  (cytoplasm)
   Genes: WP_002888368.1 or HK58_RS03585 or WP_002912697.1 or HK58_RS01810 or WP_004151131.1 or HK58_RS01830

28. L-ribulokinase (L-ribulose), EC 2.7.1.16
   ATP + L-Ribulose => ADP + H+ + L-Ribulose 5-phosphate  (cytoplasm)
   Genes: HK58_RS03585 or WP_002888368.1 or WP_002912697.1
   MetaNetX MNXR5448

29. Xylulokinase, EC 2.7.1.17
   ATP + D-xylulose => ADP + H+ + D-xylulose 5-phosphate(2-)  (cytoplasm)
   Genes: HK58_RS01785 or HK58_RS11190 or HK58_RS05765 or HK58_RS00610
   KEGG R01639; MetaNetX MNXR105255